Cell Envelope Biosynthesis, Cellulose Metabolism in an organism or community that the file does not name
Subsystem of lane121s003979_bin.1.s (franciscozorrilla/soil_auxo), a genome-scale metabolic model of an organism or community that the file does not name. It holds 3 reactions.
The model file names no subsystems; reactions are grouped by the subsystem or pathway that their identifiers have in BiGG, VMH, KEGG or MetaCyc, so a group may be only a fragment of its pathway.

reaction | equation | compartment | EC | gene rule | PMID
Cellulose synthase  UDP forming | H2O [cytosol] + 4 UDPglucose [cytosol] → Cellulose (n=4 repeating units) [periplasm] + 4 H+ [cytosol] + 4 UDP [cytosol] | several | - | - | -
Endo 1 4 D glucanase cellolose | Cellulose (n=4 repeating units) + H2O → 2 Cellobiose | periplasm | - | - | -
Beta glucosidase  periplasmic | Cellobiose + H2O → 2 D-Glucose | periplasm | - | - | -